Pathway: Peptidoglycan biosynthesis - Wolbachia endosymbiont of Drosophila melanogaster
KEGG pathway wol00550
Organism: Wolbachia endosymbiont of Drosophila melanogaster (Prokaryotes > Bacteria > Alphaproteobacteria > Wolbachia)
Projected from a reference pathway through KEGG orthologs, so not all of it need apply to this organism.
Class: Metabolism > Glycan biosynthesis and metabolism

Reactions:
  UDP-N-acetyl-alpha-D-glucosamine => UDP-N-acetyl-3-(1-carboxyvinyl)-D-glucosamine. Phosphoenolpyruvate + UDP-N-acetyl-alpha-D-glucosamine <=> UDP-N-acetyl-3-(1-carboxyvinyl)-D-glucosamine + Orthophosphate (R00660, EC 2.5.1.7). Catalysed by UDP-N-acetylglucosamine 1-carboxyvinyltransferase: murA (WD_1197).
  UDP-N-acetyl-3-(1-carboxyvinyl)-D-glucosamine => UDP-N-acetylmuramate. UDP-N-acetylmuramate + NAD+ <=> UDP-N-acetyl-3-(1-carboxyvinyl)-D-glucosamine + NADH + H+ (R03191, EC 1.3.1.98). Catalysed by UDP-N-acetylmuramate dehydrogenase: murB (WD_0541).
  UDP-N-acetylmuramate => UDP-N-acetylmuramoyl-L-alanine. ATP + UDP-N-acetylmuramate + L-Alanine <=> ADP + Orthophosphate + UDP-N-acetylmuramoyl-L-alanine (R03193, EC 6.3.2.8). Catalysed by UDP-N-acetylmuramate--alanine ligase: murC (WD_0495).
  UDP-N-acetylmuramoyl-L-alanine => UDP-N-acetylmuramoyl-L-alanyl-D-glutamate. ATP + UDP-N-acetylmuramoyl-L-alanine + D-Glutamate <=> ADP + Orthophosphate + UDP-N-acetylmuramoyl-L-alanyl-D-glutamate (R02783, EC 6.3.2.9). Catalysed by UDP-N-acetylmuramoylalanine--D-glutamate ligase: murD (WD_0849).
  UDP-N-acetylmuramoyl-L-alanyl-gamma-D-glutamyl-L-lysine + D-Alanyl-D-alanine => UDPMurNAc(oyl-L-Ala-D-gamma-Glu-L-Lys-D-Ala-D-Ala). ATP + UDP-N-acetylmuramoyl-L-alanyl-gamma-D-glutamyl-L-lysine + D-Alanyl-D-alanine <=> ADP + Orthophosphate + UDPMurNAc(oyl-L-Ala-D-gamma-Glu-L-Lys-D-Ala-D-Ala) (R04573, EC 6.3.2.10). Catalysed by UDP-N-acetylmuramoyl-tripeptide--D-alanyl-D-alanine ligase: murF (WD_1128).
  UDPMurNAc(oyl-L-Ala-D-gamma-Glu-L-Lys-D-Ala-D-Ala) + di-trans,poly-cis-Undecaprenyl phosphate => MurAc(oyl-L-Ala-D-gamma-Glu-L-Lys-D-Ala-D-Ala)-diphospho-undecaprenol. UDPMurNAc(oyl-L-Ala-D-gamma-Glu-L-Lys-D-Ala-D-Ala) + di-trans,poly-cis-Undecaprenyl phosphate <=> UMP + MurAc(oyl-L-Ala-D-gamma-Glu-L-Lys-D-Ala-D-Ala)-diphospho-undecaprenol (R05629, EC 2.7.8.13). Catalysed by phospho-N-acetylmuramoyl-pentapeptide-transferase: mraY (WD_1102).
  MurAc(oyl-L-Ala-D-gamma-Glu-L-Lys-D-Ala-D-Ala)-diphospho-undecaprenol => Undecaprenyl-diphospho-N-acetylmuramoyl-(N-acetylglucosamine)-L-alanyl-gamma-D-glutamyl-L-lysyl-D-alanyl-D-alanine. MurAc(oyl-L-Ala-D-gamma-Glu-L-Lys-D-Ala-D-Ala)-diphospho-undecaprenol + UDP-N-acetyl-alpha-D-glucosamine <=> Undecaprenyl-diphospho-N-acetylmuramoyl-(N-acetylglucosamine)-L-alanyl-gamma-D-glutamyl-L-lysyl-D-alanyl-D-alanine + UDP (R05662, EC 2.4.1.227). Catalysed by UDP-N-acetylglucosamine--N-acetylmuramyl-(pentapeptide) pyrophosphoryl-undecaprenol N-acetylglucosamine transferase: murG (WD_0323).
  UDP-N-acetylmuramoyl-L-alanyl-D-glutamate => UDP-N-acetylmuramoyl-L-alanyl-gamma-D-glutamyl-meso-2,6-diaminopimelate. ATP + UDP-N-acetylmuramoyl-L-alanyl-D-glutamate + meso-2,6-Diaminoheptanedioate <=> ADP + Orthophosphate + UDP-N-acetylmuramoyl-L-alanyl-gamma-D-glutamyl-meso-2,6-diaminopimelate (R02788, EC 6.3.2.13). Catalysed by UDP-N-acetylmuramoyl-L-alanyl-D-glutamate--2,6-diaminopimelate ligase: murE (WD_0924).
  UDP-N-acetylmuramoyl-L-alanyl-gamma-D-glutamyl-meso-2,6-diaminopimelate + D-Alanyl-D-alanine => UDP-N-acetylmuramoyl-L-alanyl-D-glutamyl-6-carboxy-L-lysyl-D-alanyl-D-alanine. ATP + UDP-N-acetylmuramoyl-L-alanyl-gamma-D-glutamyl-meso-2,6-diaminopimelate + D-Alanyl-D-alanine <=> ADP + Orthophosphate + UDP-N-acetylmuramoyl-L-alanyl-D-glutamyl-6-carboxy-L-lysyl-D-alanyl-D-alanine (R04617, EC 6.3.2.10). Catalysed by UDP-N-acetylmuramoyl-tripeptide--D-alanyl-D-alanine ligase: murF.
  UDP-N-acetylmuramoyl-L-alanyl-D-glutamyl-6-carboxy-L-lysyl-D-alanyl-D-alanine + di-trans,poly-cis-Undecaprenyl phosphate => Undecaprenyl-diphospho-N-acetylmuramoyl-L-alanyl-D-glutamyl-meso-2,6-diaminopimeloyl-D-alanyl-D-alanine. UDP-N-acetylmuramoyl-L-alanyl-D-glutamyl-6-carboxy-L-lysyl-D-alanyl-D-alanine + di-trans,poly-cis-Undecaprenyl phosphate <=> UMP + Undecaprenyl-diphospho-N-acetylmuramoyl-L-alanyl-D-glutamyl-meso-2,6-diaminopimeloyl-D-alanyl-D-alanine (R05630, EC 2.7.8.13). Catalysed by phospho-N-acetylmuramoyl-pentapeptide-transferase: mraY.
  Undecaprenyl-diphospho-N-acetylmuramoyl-L-alanyl-D-glutamyl-meso-2,6-diaminopimeloyl-D-alanyl-D-alanine => Undecaprenyl-diphospho-N-acetylmuramoyl-(N-acetylglucosamine)-L-alanyl-D-glutamyl-meso-2,6-diaminopimeloyl-D-alanyl-D-alanine. Undecaprenyl-diphospho-N-acetylmuramoyl-L-alanyl-D-glutamyl-meso-2,6-diaminopimeloyl-D-alanyl-D-alanine + UDP-N-acetyl-alpha-D-glucosamine <=> Undecaprenyl-diphospho-N-acetylmuramoyl-(N-acetylglucosamine)-L-alanyl-D-glutamyl-meso-2,6-diaminopimeloyl-D-alanyl-D-alanine + UDP (R05032, EC 2.4.1.227). Catalysed by UDP-N-acetylglucosamine--N-acetylmuramyl-(pentapeptide) pyrophosphoryl-undecaprenol N-acetylglucosamine transferase: murG.
  UDP-N-acetyl-3-(1-carboxyvinyl)-D-glucosamine => UDP-N-acetylmuramate. UDP-N-acetylmuramate + NADP+ <=> UDP-N-acetyl-3-(1-carboxyvinyl)-D-glucosamine + NADPH + H+ (R03192, EC 1.3.1.98). Catalysed by UDP-N-acetylmuramate dehydrogenase: murB.
  D-Alanine <=> D-Alanyl-D-alanine. ATP + 2 D-Alanine <=> ADP + Orthophosphate + D-Alanyl-D-alanine (R01150, EC 6.3.2.4). Catalysed by D-alanine-D-alanine ligase: WD_0095.
  trans,trans-Farnesyl diphosphate => di-trans,poly-cis-Undecaprenyl diphosphate. trans,trans-Farnesyl diphosphate + 8 Isopentenyl diphosphate <=> di-trans,poly-cis-Undecaprenyl diphosphate + 8 Diphosphate (R06447, EC 2.5.1.31). Catalysed by undecaprenyl diphosphate synthase: uppS (WD_0527).

Other genes on the map:
  WD_0719: penicillin-binding protein [K05515; EC 3.4.16.4]
  WD_1273: penicillin-binding protein [K03587; EC 3.4.16.4]
  WD_0098: D-alanyl-D-alanine carboxypeptidase [K07258; EC 3.4.16.4]
